One subsystem of iCHO3K_cho_prod_generic_unblocked (LewisLabUCSD/iCHO3K), a genome-scale metabolic model of an organism or community that the file does not name: 5 reactions and 5 genes.
The model file names no subsystems; reactions are grouped by the subsystem or pathway that their identifiers have in BiGG, VMH, KEGG or MetaCyc, so a group may be only a fragment of its pathway.

- 3-phospho-d-glycerate + NAD+ -> 3-phosphohydroxypyruvate + H+ + NADH in the cytosol. phosphoglycerate dehydrogenase (EC 1.1.1.95), encoded by 100774394.
- 3-phosphohydroxypyruvate + l-glutamate(1-) -> 2-oxoglutarate + o-phospho-l-serine in the cytosol. phosphoserine transaminase (EC 2.6.1.52), encoded by 100760751.
- h2o + o-phospho-l-serine -> phosphate + l-serine in the cytosol. phosphoserine phosphatase (L-serine) (EC 3.1.3.3), encoded by 100755202.
- l-serine + 5,6,7,8-tetrahydrofolate <-> glycine + h2o + 5,10-methylenetetrahydrofolate in the cytosol. glycine hydroxymethyltransferase, reversible (EC 2.1.2.1), encoded by 100773080.
- atp c10h12n5o13p3 + d-glycerate -> d-glycerate 2-phosphate + adp c10h12n5o10p2 + H+ in the cytosol. glycerate kinase (EC 2.7.1.165, 2.7.1.31), encoded by 100766079.

Genes: 100773080, 100774394, 100760751, 100755202, 100766079

Subsystem: Glycine and Serine Metabolism